Integrated stress response (ISR) signaling pathway - Helicobacter pylori P12
KEGG pathway hpp04156
Organism: Helicobacter pylori P12 (Prokaryotes > Bacteria > Campylobacterota > Helicobacter)
Derived from the reference map by orthology, which does not show that the pathway is active here.
Class: Cellular Processes > Cell growth and death

[Genes]
  htpG (HPP12_0211): chaperone and heat shock protein 90 [K04079]
  HPP12_t13: tRNA-Met [K14230]
  HPP12_t15: tRNA-Met [K14230]
  HPP12_t28: tRNA-Met [K14230]
  dnaK (HPP12_0111): chaperone and heat shock protein 70 DnaK [K04043]
  groEL (HPP12_0008): chaperone and heat shock protein [K04077; EC 5.6.1.7]
